Cardiolipin Biosynthesis CL(13:0/a-15:0/19:0/i-21:0) (SMP0270918)

Organism: Mus musculus
Category: Metabolite Pathway / Metabolic

Summary
Cardiolipin (CL) is an important component of the inner mitochondrial membrane where it constitutes about 20% of the total lipid composition. It is essential for the optimal function of numerous enzymes that are involved in mitochondrial energy metabolism (Wikipedia). Cardiolipin biosynthesis occurs mainly in the mitochondria, but there also exists an alternative synthesis route for CDP-diacylglycerol that takes place in the endoplasmic reticulum. This second route may supplement this pathway. All membrane-localized enzymes are coloured dark green in the image. First, dihydroxyacetone phosphate (or glycerone phosphate) from glycolysis is used by the cytosolic enzyme glycerol-3-phosphate dehydrogenase [NAD(+)] to synthesize sn-glycerol 3-phosphate. Second, the mitochondrial outer membrane enzyme glycerol-3-phosphate acyltransferase esterifies an acyl-group to the sn-1 position of sn-glycerol 3-phosphate to form 1-acyl-sn-glycerol 3-phosphate (lysophosphatidic acid or LPA). Third, the enzyme 1-acyl-sn-glycerol-3-phosphate acyltransferase converts LPA into phosphatidic acid (PA or 1,2-diacyl-sn-glycerol 3-phosphate) by esterifying an acyl-group to the sn-2 position of the glycerol backbone. PA is then transferred to the inner mitochondrial membrane to continue cardiolipin synthesis. Fourth, magnesium-dependent phosphatidate cytidylyltransferase catalyzes the conversion of PA into CDP-diacylglycerol. Fifth, CDP-diacylglycerol--glycerol-3-phosphate 3-phosphatidyltransferase synthesizes phosphatidylglycerophosphate (PGP). Sixth, phosphatidylglycerophosphatase and protein-tyrosine phosphatase dephosphorylates PGP to form phosphatidylglycerol (PG). Last, cardiolipin synthase catalyzes the synthesis of cardiolipin by transferring a phosphatidyl group from a second CDP-diacylglycerol to PG. It requires a divalent metal cation cofactor.

References
PMID 3027100, PMID 3755721, PMID 3015943, PMID 1721057, PMID 16682971, PMID 16141072